One subsystem of halo_metacycmodel_80 (Halo-GEM), a genome-scale metabolic model of an organism that the file does not name: 5 reactions and 7 genes.

- ethanolamine -> acetaldehyde + ammonium in the system. ethanolamine ammonia-lyase (EC 4.3.1.7), encoded by g2556 or g2557.
- ethanol + NAD+ <-> acetaldehyde + NADH + H+ in the system. alcohol dehydrogenase;ethanol dehydrogenase;NAD-dependent alcohol dehydrogenase;ethanol:NAD+ oxidoreductase (EC 1.1.1.1), encoded by g1067.
- acetaldehyde + CoA + NAD+ <-> acetyl-CoA + NADH + H+ in the system. acetaldehyde dehydrogenase (acylating);acetaldehyde dehydrogenase (acetylating);acylating aldehyde dehydrogenase (EC 1.2.1.10), encoded by g2371.
- acetyl-CoA + phosphate <-> acetyl phosphate + CoA in the system. phosphate acetyltransferase;phosphotransacetylase (EC 2.3.1.8), encoded by g2904.
- acetate + ATP <-> acetyl phosphate + ADP in the system. acetate kinase (EC 2.7.2.1), encoded by g0103 or g2905.

Subsystem: ethanolamine utilization